CA2 (SystemsBioinformatics/pub-data): Glycerophospholipid metabolism
Organism: Pseudomonas putida KT2440
123 reactions and 26 genes.
The model file names no subsystems; reactions are grouped by the subsystem or pathway that their identifiers have in BiGG, VMH, KEGG or MetaCyc, so a group may be only a fragment of its pathway.

1. 2-acyl-glycerophospho-ethanolamine acyltransferase (n-C14:0)
   ATP + 2-Acyl-sn-glycero-3-phosphoethanolamine (n-C14:0) + Tetradecanoate (n-C14:0) => AMP + Diphosphate + Phosphatidylethanolamine (ditetradecanoyl, n-C14:0)  (cytosol)
   Genes: PP_1700 or PP_2709
   Note: MetaNetX (MNX) Equation: MNXR81337

2. 2-acyl-glycerophospho-ethanolamine acyltransferase (n-C14:1)
   ATP + 2-Acyl-sn-glycero-3-phosphoethanolamine (n-C14:1) + Tetradecenoate (n-C14:1) => AMP + Diphosphate + Phosphatidylethanolamine (ditetradec-7-enoyl, n-C14:1)  (cytosol)
   Genes: PP_1700 or PP_2709
   Note: MetaNetX (MNX) Equation: MNXR50741

3. Acyl-(acyl carrier protein):phosphate acyltransferase (C12:0)
   Phosphate + H+ + Dodecanoyl-ACP (n-C12:0ACP) => Acyl carrier protein + Dodecanoly-phosphate (n-C12:0)  (cytosol)
   Genes: PP_1912 or (PP_1912 and PP_1915)
   Note: MetaNetX (MNX) Equation: MNXR81535

4. Acyl-phosphate:glycerol-3-phosphate acyltransferase (C12:0)
   Dodecanoly-phosphate (n-C12:0) + Glycerol 3-phosphate => Phosphate + H+ + 1-dodecanoyl-sn-glycerol 3-phosphate  (cytosol)
   Genes: PP_0391
   Note: MetaNetX (MNX) Equation: MNXR81691

5. 1-tetradecanoyl-sn-glycerol 3-phosphate O-acyltransferase (n-C12:0), EC 2.3.1.51
   Dodecanoyl-ACP (n-C12:0ACP) + 1-dodecanoyl-sn-glycerol 3-phosphate => Acyl carrier protein + 1,2-didodecanoyl-sn-glycerol 3-phosphate  (cytosol)
   Genes: PP_0058 or PP_1844
   Note: MetaNetX (MNX) Equation: MNXR68311

6. CDP-diacylglycerol synthetase (n-C12:0), EC 2.7.7.41
   H+ + CTP + 1,2-didodecanoyl-sn-glycerol 3-phosphate => Diphosphate + CDP-1,2-didodecanoylglycerol  (cytosol)
   Genes: PP_1596
   Note: MetaNetX (MNX) Equation: MNXR68647

7. Phosphatidylglycerol synthase (n-C12:0), EC 2.7.8.5
   Glycerol 3-phosphate + CDP-1,2-didodecanoylglycerol => H+ + CMP + Phosphatidylglycerophosphate (didodecanoyl, n-C12:0)  (cytosol)
   Genes: PP_4097
   Note: MetaNetX (MNX) Equation: MNXR69692

8. Phosphatidylglycerol phosphate phosphatase (n-C14:0), EC 3.1.3.27
   H2O + Phosphatidylglycerophosphate (didodecanoyl, n-C12:0) => Phosphate + Phosphatidylglycerol (didodecanoyl, n-C12:0)  (cytosol)
   Genes: PP_0520
   Note: MetaNetX (MNX) Equation: MNXR69680

9. Phosphatidylserine syntase (n-C12:0), EC 2.7.8.8
   L-Serine + CDP-1,2-didodecanoylglycerol => H+ + CMP + Phosphatidylserine (didodecanoyl, n-C12:0)  (cytosol)
   Genes: PP_3664 or PP_4677
   Note: MetaNetX (MNX) Equation: MNXR69812

10. Phosphatidylserine decarboxylase (n-C12:0), EC 4.1.1.65
   H+ + Phosphatidylserine (didodecanoyl, n-C12:0) => Phosphatidylethanolamine (didodecanoyl, n-C12:0) + CO2  (cytosol)
   Genes: PP_4908
   Note: MetaNetX (MNX) Equation: MNXR84034

11. Phosphatidate phosphatase (n-C12:0)
   H2O + 1,2-didodecanoyl-sn-glycerol 3-phosphate => Phosphate + 1,2-Diacyl-sn-glycerol (didodecanoyl, n-C12:0)  (cytosol)
   Note: MetaNetX (MNX) Equation: MNXR69628

12. Diacylglycerol kinase (n-C12:0)
   ATP + 1,2-Diacyl-sn-glycerol (didodecanoyl, n-C12:0) => ADP + H+ + 1,2-didodecanoyl-sn-glycerol 3-phosphate  (cytosol)
   Genes: PP_1636 or PP_2125
   Note: MetaNetX (MNX) Equation: MNXR68636

13. Acyl-(acyl carrier protein):phosphate acyltransferase (C14:0)
   Phosphate + H+ + Myristoyl-ACP (n-C14:0ACP) => Acyl carrier protein + Tetradecanoyl-phosphate (n-C14:0)  (cytosol)
   Genes: PP_1912 or (PP_1912 and PP_1915)
   Note: MetaNetX (MNX) Equation: MNXR81536

14. Acyl-phosphate:glycerol-3-phosphate acyltransferase (C14:0)
   Tetradecanoyl-phosphate (n-C14:0) + Glycerol 3-phosphate => Phosphate + H+ + 1-tetradecanoyl-sn-glycerol 3-phosphate  (cytosol)
   Genes: PP_0391
   Note: MetaNetX (MNX) Equation: MNXR81692

15. 1-tetradecanoyl-sn-glycerol 3-phosphate O-acyltransferase (n-C14:0), EC 2.3.1.51
   Myristoyl-ACP (n-C14:0ACP) + 1-tetradecanoyl-sn-glycerol 3-phosphate => Acyl carrier protein + 1,2-ditetradecanoyl-sn-glycerol 3-phosphate  (cytosol)
   Genes: PP_0058
   Note: MetaNetX (MNX) Equation: MNXR81582

16. CDP-diacylglycerol synthetase (n-C14:0), EC 2.7.7.41
   H+ + CTP + 1,2-ditetradecanoyl-sn-glycerol 3-phosphate => Diphosphate + CDP-1,2-ditetradecanoylglycerol  (cytosol)
   Note: MetaNetX (MNX) Equation: MNXR82152

17. Phosphatidylglycerol synthase (n-C14:0)
   Glycerol 3-phosphate + CDP-1,2-ditetradecanoylglycerol => H+ + CMP + Phosphatidylglycerophosphate (ditetradecanoyl, n-C14:0)  (cytosol)
   Note: MetaNetX (MNX) Equation: MNXR4222

18. Phosphatidylglycerol phosphate phosphatase (n-C14:0)
   H2O + Phosphatidylglycerophosphate (ditetradecanoyl, n-C14:0) => Phosphate + Phosphatidylglycerol (ditetradecanoyl, n-C14:0)  (cytosol)
   Note: MetaNetX (MNX) Equation: MNXR4205

19. Phosphatidate phosphatase (n-C14:0)
   H2O + 1,2-ditetradecanoyl-sn-glycerol 3-phosphate => Phosphate + 1,2-Diacyl-sn-glycerol (ditetradecanoyl, n-C14:0)  (cytosol)
   Note: MetaNetX (MNX) Equation: MNXR83551

20. Diacylglycerol kinase (n-C14:0)
   ATP + 1,2-Diacyl-sn-glycerol (ditetradecanoyl, n-C14:0) => ADP + H+ + 1,2-ditetradecanoyl-sn-glycerol 3-phosphate  (cytosol)
   Genes: PP_1636 or PP_2125
   Note: MetaNetX (MNX) Equation: MNXR82116

21. Acyl-(acyl carrier protein):phosphate acyltransferase (C14:1)
   Phosphate + H+ + Cis-tetradec-7-enoyl-[acyl-carrier protein] (n-C14:1) => Acyl carrier protein + Tetradecanoyl-phosphate (n-C14:1)  (cytosol)
   Genes: PP_1912 or (PP_1912 and PP_1915)
   Note: MetaNetX (MNX) Equation: MNXR81537

22. Acyl-phosphate:glycerol-3-phosphate acyltransferase (C14:1)
   Tetradecanoyl-phosphate (n-C14:1) + Glycerol 3-phosphate => Phosphate + H+ + 1-tetradec-7-enoyl-sn-glycerol 3-phosphate  (cytosol)
   Genes: PP_0391
   Note: MetaNetX (MNX) Equation: MNXR81693

23. 1-tetradec-7-enoyl-sn-glycerol 3-phosphate O-acyltransferase (n-C14:1), EC 2.3.1.51
   Cis-tetradec-7-enoyl-[acyl-carrier protein] (n-C14:1) + 1-tetradec-7-enoyl-sn-glycerol 3-phosphate => Acyl carrier protein + 1,2-ditetradec-7-enoyl-sn-glycerol 3-phosphate  (cytosol)
   Note: MetaNetX (MNX) Equation: MNXR68313

24. CDP-diacylglycerol synthetase (n-C14:1), EC 2.7.7.41
   H+ + CTP + 1,2-ditetradec-7-enoyl-sn-glycerol 3-phosphate => Diphosphate + CDP-1,2-ditetradec-7-enoylglycerol  (cytosol)
   Note: MetaNetX (MNX) Equation: MNXR68649

25. Phosphatidylglycerol synthase (n-C14:1)
   Glycerol 3-phosphate + CDP-1,2-ditetradec-7-enoylglycerol => H+ + CMP + Phosphatidylglycerophosphate (ditetradec-7-enoyl, n-C14:1)  (cytosol)
   Note: MetaNetX (MNX) Equation: MNXR4223

26. Phosphatidylglycerol phosphate phosphatase (n-C14:1)
   H2O + Phosphatidylglycerophosphate (ditetradec-7-enoyl, n-C14:1) => Phosphate + Phosphatidylglycerol (ditetradec-7-enoyl, n-C14:1)  (cytosol)
   Note: MetaNetX (MNX) Equation: MNXR4206

27. Phosphatidate phosphatase (n-C14:1)
   H2O + 1,2-ditetradec-7-enoyl-sn-glycerol 3-phosphate => Phosphate + 1,2-Diacyl-sn-glycerol (ditetradec-7-enoyl, n-C14:1)  (cytosol)
   Note: MetaNetX (MNX) Equation: MNXR69630

28. Diacylglycerol kinase (n-C14:1)
   ATP + 1,2-Diacyl-sn-glycerol (ditetradec-7-enoyl, n-C14:1) => ADP + H+ + 1,2-ditetradec-7-enoyl-sn-glycerol 3-phosphate  (cytosol)
   Genes: PP_1636 or PP_2125
   Note: MetaNetX (MNX) Equation: MNXR68638

29. Acyl-(acyl carrier protein):phosphate acyltransferase (C16:0)
   Phosphate + H+ + Palmitoyl-ACP (n-C16:0ACP) => Acyl carrier protein + Hexadecanoyl-phosphate (n-C16:0)  (cytosol)
   Genes: PP_1912 or (PP_1912 and PP_1915)
   Note: MetaNetX (MNX) Equation: MNXR81538

30. Acyl-phosphate:glycerol-3-phosphate acyltransferase (C16:0)
   Hexadecanoyl-phosphate (n-C16:0) + Glycerol 3-phosphate => Phosphate + H+ + 1-hexadecanoyl-sn-glycerol 3-phosphate  (cytosol)
   Genes: PP_0391
   Note: MetaNetX (MNX) Equation: MNXR81694

31. 1-hexadecanoyl-sn-glycerol 3-phosphate O-acyltransferase (n-C16:0), EC 2.3.1.51
   Palmitoyl-ACP (n-C16:0ACP) + 1-hexadecanoyl-sn-glycerol 3-phosphate => Acyl carrier protein + 1,2-dihexadecanoyl-sn-glycerol 3-phosphate  (cytosol)
   Genes: PP_0058 or PP_1721 or PP_1844
   Note: MetaNetX (MNX) Equation: MNXR81583

32. CDP-diacylglycerol synthetase (n-C16:0), EC 2.7.7.41
   H+ + CTP + 1,2-dihexadecanoyl-sn-glycerol 3-phosphate => Diphosphate + CDP-1,2-dihexadecanoylglycerol  (cytosol)
   Genes: PP_1596
   Note: MetaNetX (MNX) Equation: MNXR82153

33. Phosphatidylglycerol synthase (n-C16:0), EC 2.7.8.5
   Glycerol 3-phosphate + CDP-1,2-dihexadecanoylglycerol => H+ + CMP + Phosphatidylglycerophosphate (dihexadecanoyl, n-C16:0)  (cytosol)
   Genes: PP_4097
   Note: MetaNetX (MNX) Equation: MNXR69695

34. Phosphatidylglycerol phosphate phosphatase (n-C16:0), EC 3.1.3.27
   H2O + Phosphatidylglycerophosphate (dihexadecanoyl, n-C16:0) => Phosphate + Phosphatidylglycerol (dihexadecanoyl, n-C16:0)  (cytosol)
   Genes: PP_0520
   Note: MetaNetX (MNX) Equation: MNXR69683

35. Phosphatidylserine syntase (n-C16:0), EC 2.7.8.8
   L-Serine + CDP-1,2-dihexadecanoylglycerol => H+ + CMP + Phosphatidylserine (dihexadecanoyl, n-C16:0)  (cytosol)
   Genes: PP_3664 or PP_4677
   Note: MetaNetX (MNX) Equation: MNXR69815

36. Phosphatidylserine decarboxylase (n-C16:0), EC 4.1.1.65
   H+ + Phosphatidylserine (dihexadecanoyl, n-C16:0) => Phosphatidylethanolamine (dihexadecanoyl, n-C16:0) + CO2  (cytosol)
   Genes: PP_4908
   Note: MetaNetX (MNX) Equation: MNXR69804

37. Phosphatidate phosphatase (n-C16:0), EC 3.1.3.4
   H2O + 1,2-dihexadecanoyl-sn-glycerol 3-phosphate => Phosphate + 1,2-Diacyl-sn-glycerol (dihexadecanoyl, n-C16:0)  (cytosol)
   Note: MetaNetX (MNX) Equation: MNXR83552

38. Diacylglycerol kinase (n-C16:0), EC 2.7.1.107
   ATP + 1,2-Diacyl-sn-glycerol (dihexadecanoyl, n-C16:0) => ADP + H+ + 1,2-dihexadecanoyl-sn-glycerol 3-phosphate  (cytosol)
   Genes: PP_1636 or PP_2125
   Note: MetaNetX (MNX) Equation: MNXR82117

39. Acyl-(acyl carrier protein):phosphate acyltransferase (C16:1)
   Phosphate + H+ + Cis-hexadec-9-enoyl-[acyl-carrier protein] (n-C16:1) => Acyl carrier protein + Hexadecanoyl-phosphate (n-C16:1)  (cytosol)
   Genes: PP_1912 or (PP_1912 and PP_1915)
   Note: MetaNetX (MNX) Equation: MNXR81539

40. Acyl-phosphate:glycerol-3-phosphate acyltransferase (C16:1)
   Hexadecanoyl-phosphate (n-C16:1) + Glycerol 3-phosphate => Phosphate + H+ + 1-hexadec-9-enoyl-sn-glycerol 3-phosphate  (cytosol)
   Genes: PP_0391
   Note: MetaNetX (MNX) Equation: MNXR81695

41. 1-hexadec-7-enoyl-sn-glycerol 3-phosphate O-acyltransferase (n-C16:1), EC 2.3.1.51
   Cis-hexadec-9-enoyl-[acyl-carrier protein] (n-C16:1) + 1-hexadec-9-enoyl-sn-glycerol 3-phosphate => Acyl carrier protein + 1,2-dihexadec-9-enoyl-sn-glycerol 3-phosphate  (cytosol)
   Genes: PP_0058 or PP_1844
   Note: MetaNetX (MNX) Equation: MNXR81585

42. CDP-diacylglycerol synthetase (n-C16:1), EC 2.7.7.41
   H+ + CTP + 1,2-dihexadec-9-enoyl-sn-glycerol 3-phosphate => Diphosphate + CDP-1,2-dihexadec-9-enoylglycerol  (cytosol)
   Genes: PP_1596
   Note: MetaNetX (MNX) Equation: MNXR68652

43. Phosphatidylglycerol synthase (n-C16:1), EC 2.7.8.5
   Glycerol 3-phosphate + CDP-1,2-dihexadec-9-enoylglycerol => H+ + CMP + Phosphatidylglycerophosphate (dihexadec-9-enoyl, n-C16:1)  (cytosol)
   Genes: PP_4097
   Note: MetaNetX (MNX) Equation: MNXR69697

44. Phosphatidylglycerol phosphate phosphatase (n-C16:1), EC 3.1.3.27
   H2O + Phosphatidylglycerophosphate (dihexadec-9-enoyl, n-C16:1) => Phosphate + Phosphatidylglycerol (dihexadec-9-enoyl, n-C16:1)  (cytosol)
   Genes: PP_0520
   Note: MetaNetX (MNX) Equation: MNXR69685

45. Phosphatidylserine syntase (n-C16:1), EC 2.7.8.8
   L-Serine + CDP-1,2-dihexadec-9-enoylglycerol => H+ + CMP + Phosphatidylserine (dihexadec-9-enoyl, n-C16:1)  (cytosol)
   Genes: PP_3664 or PP_4677
   Note: MetaNetX (MNX) Equation: MNXR69816

46. Phosphatidylserine decarboxylase (n-C16:1), EC 4.1.1.65
   H+ + Phosphatidylserine (dihexadec-9-enoyl, n-C16:1) => Phosphatidylethanolamine (dihexadec-9enoyl, n-C16:1) + CO2  (cytosol)
   Genes: PP_4908
   Note: MetaNetX (MNX) Equation: MNXR84036

47. Acyl-(acyl carrier protein):phosphate acyltransferase (C18:0)
   Phosphate + H+ + Octadecanoyl-ACP (n-C18:0ACP) => Acyl carrier protein + Octadecanoyl-phosphate (n-C18:0)  (cytosol)
   Genes: PP_1912 or (PP_1912 and PP_1915)
   Note: MetaNetX (MNX) Equation: MNXR81540

48. Acyl-phosphate:glycerol-3-phosphate acyltransferase (C18:0)
   Octadecanoyl-phosphate (n-C18:0) + Glycerol 3-phosphate => Phosphate + H+ + 1-octadecanoyl-sn-glycerol 3-phosphate  (cytosol)
   Genes: PP_0391
   Note: MetaNetX (MNX) Equation: MNXR81696

49. 1-octadecanoyl-sn-glycerol 3-phosphate O-acyltransferase (n-C18:0), EC 2.3.1.51
   Octadecanoyl-ACP (n-C18:0ACP) + 1-octadecanoyl-sn-glycerol 3-phosphate => Acyl carrier protein + 1,2-dioctadecanoyl-sn-glycerol 3-phosphate  (cytosol)
   Genes: PP_0058 or PP_1844
   Note: MetaNetX (MNX) Equation: MNXR81586

50. CDP-diacylglycerol synthetase (n-C18:0), EC 2.7.7.41
   H+ + CTP + 1,2-dioctadecanoyl-sn-glycerol 3-phosphate => Diphosphate + CDP-1,2-dioctadecanoylglycerol  (cytosol)
   Genes: PP_1596
   Note: MetaNetX (MNX) Equation: MNXR82154

51. Phosphatidylglycerol synthase (n-C18:0), EC 2.7.8.5
   Glycerol 3-phosphate + CDP-1,2-dioctadecanoylglycerol => H+ + CMP + Phosphatidylglycerophosphate (dioctadecanoyl, n-C18:0)  (cytosol)
   Genes: PP_4097
   Note: MetaNetX (MNX) Equation: MNXR69698

52. Phosphatidylglycerol phosphate phosphatase (n-C18:0), EC 3.1.3.27
   H2O + Phosphatidylglycerophosphate (dioctadecanoyl, n-C18:0) => Phosphate + Phosphatidylglycerol (dioctadecanoyl, n-C18:0)  (cytosol)
   Genes: PP_0520
   Note: MetaNetX (MNX) Equation: MNXR69686

53. Phosphatidylserine syntase (n-C18:0), EC 2.7.8.8
   L-Serine + CDP-1,2-dioctadecanoylglycerol => H+ + CMP + Phosphatidylserine (dioctadecanoyl, n-C18:0)  (cytosol)
   Genes: PP_3664 or PP_4677
   Note: MetaNetX (MNX) Equation: MNXR69817

54. Phosphatidylserine decarboxylase (n-C18:0), EC 4.1.1.65
   H+ + Phosphatidylserine (dioctadecanoyl, n-C18:0) => Phosphatidylethanolamine (dioctadecanoyl, n-C18:0) + CO2  (cytosol)
   Genes: PP_4908
   Note: MetaNetX (MNX) Equation: MNXR69806

55. Phosphatidate phosphatase (n-C18:0)
   H2O + 1,2-dioctadecanoyl-sn-glycerol 3-phosphate => Phosphate + 1,2-Diacyl-sn-glycerol (dioctadecanoyl, n-C18:0)  (cytosol)
   Note: MetaNetX (MNX) Equation: MNXR83555

56. Diacylglycerol kinase (n-C18:0)
   ATP + 1,2-Diacyl-sn-glycerol (dioctadecanoyl, n-C18:0) => ADP + H+ + 1,2-dioctadecanoyl-sn-glycerol 3-phosphate  (cytosol)
   Genes: PP_1636 or PP_2125
   Note: MetaNetX (MNX) Equation: MNXR82120

57. Acyl-(acyl carrier protein):phosphate acyltransferase (C18:1)
   Phosphate + H+ + Cis-octadec-11-enoyl-[acyl-carrier protein] (n-C18:1) => Acyl carrier protein + Octadecanoyl-phosphate (n-C18:1)  (cytosol)
   Genes: PP_1912 or (PP_1912 and PP_1915)
   Note: MetaNetX (MNX) Equation: MNXR81541

58. Acyl-phosphate:glycerol-3-phosphate acyltransferase (C18:1)
   Octadecanoyl-phosphate (n-C18:1) + Glycerol 3-phosphate => Phosphate + H+ + 1-octadec-11-enoyl-sn-glycerol 3-phosphate  (cytosol)
   Genes: PP_0391
   Note: MetaNetX (MNX) Equation: MNXR81697

59. 1-octadec-7-enoyl-sn-glycerol 3-phosphate O-acyltransferase (n-C18:1), EC 2.3.1.51
   Cis-octadec-11-enoyl-[acyl-carrier protein] (n-C18:1) + 1-octadec-11-enoyl-sn-glycerol 3-phosphate => Acyl carrier protein + 1,2-dioctadec-11-enoyl-sn-glycerol 3-phosphate  (cytosol)
   Genes: PP_0058 or PP_1844
   Note: MetaNetX (MNX) Equation: MNXR81588

60. CDP-diacylglycerol synthetase (n-C18:1), EC 2.7.7.41
   H+ + CTP + 1,2-dioctadec-11-enoyl-sn-glycerol 3-phosphate => Diphosphate + CDP-1,2-dioctadec-11-enoylglycerol  (cytosol)
   Genes: PP_1596
   Note: MetaNetX (MNX) Equation: MNXR68654

61. Phosphatidylglycerol synthase (n-C18:1), EC 2.7.8.5
   Glycerol 3-phosphate + CDP-1,2-dioctadec-11-enoylglycerol => H+ + CMP + Phosphatidylglycerophosphate (dioctadec-11-enoyl, n-C18:1)  (cytosol)
   Genes: PP_4097
   Note: MetaNetX (MNX) Equation: MNXR69699

62. Phosphatidylglycerol phosphate phosphatase (n-C18:1), EC 3.1.3.27
   H2O + Phosphatidylglycerophosphate (dioctadec-11-enoyl, n-C18:1) => Phosphate + Phosphatidylglycerol (dioctadec-11-enoyl, n-C18:1)  (cytosol)
   Genes: PP_0520
   Note: MetaNetX (MNX) Equation: MNXR69687

63. Phosphatidylserine syntase (n-C18:1), EC 2.7.8.8
   L-Serine + CDP-1,2-dioctadec-11-enoylglycerol => H+ + CMP + Phosphatidylserine (dioctadec-11-enoyl, n-C18:1)  (cytosol)
   Genes: PP_3664 or PP_4677
   Note: MetaNetX (MNX) Equation: MNXR69818

64. Phosphatidylserine decarboxylase (n-C18:1), EC 4.1.1.65
   H+ + Phosphatidylserine (dioctadec-11-enoyl, n-C18:1) => Phosphatidylethanolamine (dioctadec-11-enoyl, n-C18:1) + CO2  (cytosol)
   Genes: PP_4908
   Note: MetaNetX (MNX) Equation: MNXR69807

65. Diacylglycerol kinase (n-C16:1)
   ATP + 1,2-Diacyl-sn-glycerol (dihexadec-9-enoyl, n-C16:1) => ADP + H+ + 1,2-dihexadec-9-enoyl-sn-glycerol 3-phosphate  (cytosol)
   Genes: PP_1636 or PP_2125
   Note: MetaNetX (MNX) Equation: MNXR68640

66. Diacylglycerol kinase (n-C18:1)
   ATP + 1,2-Diacyl-sn-glycerol (dioctadec-11-enoyl, n-C18:1) => ADP + H+ + 1,2-dioctadec-11-enoyl-sn-glycerol 3-phosphate  (cytosol)
   Genes: PP_1636 or PP_2125
   Note: MetaNetX (MNX) Equation: MNXR68642

67. Glycerophosphodiester phosphodiesterase (Glycerophosphocholine), EC 3.1.4.46
   H2O + Sn-Glycero-3-phosphocholine => H+ + Glycerol 3-phosphate + Choline  (cytosol)
   Genes: PP_2152
   Note: BioCyc: META:3.1.4.2-RXN
BioPath Reaction: RXN00606
MetaNetX (MNX) Equation: MNXR2802
RHEA: 16061;16062;16063;16064
KEGG Reaction: R01030

68. Glycerol-3-phosphate acyltransferase (C12:0), EC 2.3.1.15
   Dodecanoyl-ACP (n-C12:0ACP) + Glycerol 3-phosphate => Acyl carrier protein + 1-dodecanoyl-sn-glycerol 3-phosphate  (cytosol)
   Genes: PP_1520 or PP_1915
   Note: MetaNetX (MNX) Equation: MNXR55513

69. Glycerol-3-phosphate acyltransferase (C14:0), EC 2.3.1.15
   Myristoyl-ACP (n-C14:0ACP) + Glycerol 3-phosphate => Acyl carrier protein + 1-tetradecanoyl-sn-glycerol 3-phosphate  (cytosol)
   Genes: PP_1915
   Note: MetaNetX (MNX) Equation: MNXR69065

70. Glycerol-3-phosphate acyltransferase (C14:1), EC 2.3.1.15
   Cis-tetradec-7-enoyl-[acyl-carrier protein] (n-C14:1) + Glycerol 3-phosphate => Acyl carrier protein + 1-tetradec-7-enoyl-sn-glycerol 3-phosphate  (cytosol)
   Genes: PP_1915
   Note: MetaNetX (MNX) Equation: MNXR69066

71. Glycerol-3-phosphate acyltransferase (C16:0), EC 2.3.1.15
   Palmitoyl-ACP (n-C16:0ACP) + Glycerol 3-phosphate => Acyl carrier protein + 1-hexadecanoyl-sn-glycerol 3-phosphate  (cytosol)
   Genes: PP_1520 or PP_1915 or PP_5219
   Note: MetaNetX (MNX) Equation: MNXR69067

72. Glycerol-3-phosphate acyltransferase (C16:1), EC 2.3.1.15
   Cis-hexadec-9-enoyl-[acyl-carrier protein] (n-C16:1) + Glycerol 3-phosphate => Acyl carrier protein + 1-hexadec-9-enoyl-sn-glycerol 3-phosphate  (cytosol)
   Genes: PP_1520 or PP_1915 or PP_5219
   Note: MetaNetX (MNX) Equation: MNXR82925

73. Glycerol-3-phosphate acyltransferase (C18:0), EC 2.3.1.15
   Octadecanoyl-ACP (n-C18:0ACP) + Glycerol 3-phosphate => Acyl carrier protein + 1-octadecanoyl-sn-glycerol 3-phosphate  (cytosol)
   Genes: PP_1520 or PP_1915 or PP_5219
   Note: MetaNetX (MNX) Equation: MNXR82926

74. Glycerol-3-phosphate acyltransferase (C18:1), EC 2.3.1.15
   Cis-octadec-11-enoyl-[acyl-carrier protein] (n-C18:1) + Glycerol 3-phosphate => Acyl carrier protein + 1-octadec-11-enoyl-sn-glycerol 3-phosphate  (cytosol)
   Genes: PP_1520 or PP_1915 or PP_5219
   Note: MetaNetX (MNX) Equation: MNXR82928

75. Glycerol-3-phosphate dehydrogenase (NAD), EC 1.1.1.94
   Nicotinamide adenine dinucleotide + Glycerol 3-phosphate <=> H+ + Nicotinamide adenine dinucleotide - reduced + Dihydroxyacetone phosphate  (cytosol)
   Genes: PP_2910
   Note: BioCyc: META:1.1.1.8-RXN
BioPath Reaction: RXN00456
MetaNetX (MNX) Equation: MNXR2438
RHEA: 11092;11093;11094;11095
KEGG Reaction: R00842

76. Glycerophosphodiester phosphodiesterase (Glycerophosphoglycerol), EC 3.1.4.46
   H2O + Glycerophosphoglycerol => H+ + Glycerol + Glycerol 3-phosphate  (cytosol)
   Genes: PP_2152
   Note: RHEA: 29907;29908;29909;29910
MetaNetX (MNX) Equation: MNXR69183
BioCyc: META:RXN-14073

77. Lysophospholipase L2 (2-acylglycerophosphoethanolamine, n-C16:0), EC 3.1.1.5
   H2O + 2-Acyl-sn-glycero-3-phosphoethanolamine (n-C16:0) => H+ + Hexadecanoate (n-C16:0) + Sn-Glycero-3-phosphoethanolamine  (cytosol)
   Genes: PP_4551
   Note: MetaNetX (MNX) Equation: MNXR69370

78. Glycerophosphodiester phosphodiesterase (Glycerophosphoethanolamine), EC 3.1.4.46
   H2O + Sn-Glycero-3-phosphoethanolamine => H+ + Glycerol 3-phosphate + Ethanolamine  (cytosol)
   Genes: PP_2152
   Note: BioCyc: META:RXN-14160
BioPath Reaction: RXN00830
MetaNetX (MNX) Equation: MNXR2803
RHEA: 29319;29320;29321;29322
KEGG Reaction: R01470

79. 2-acyl-glycerophospho-ethanolamine acyltransferase (n-C16:0), EC 2.3.1.40
   ATP + 2-Acyl-sn-glycero-3-phosphoethanolamine (n-C16:0) + Hexadecanoate (n-C16:0) => AMP + Diphosphate + Phosphatidylethanolamine (dihexadecanoyl, n-C16:0)  (cytosol)
   Genes: PP_1700 or PP_2709
   Note: MetaNetX (MNX) Equation: MNXR68136

80. Lysophospholipase L2 (2-acylglycerophosphoethanolamine, n-C18:0), EC 3.1.1.5
   H2O + 2-Acyl-sn-glycero-3-phosphoethanolamine (n-C18:0) => H+ + Octadecanoate (n-C18:0) + Sn-Glycero-3-phosphoethanolamine  (cytosol)
   Genes: PP_4551
   Note: MetaNetX (MNX) Equation: MNXR69371

81. 2-acyl-glycerophospho-ethanolamine acyltransferase (n-C18:0), EC 2.3.1.40
   ATP + 2-Acyl-sn-glycero-3-phosphoethanolamine (n-C18:0) + Octadecanoate (n-C18:0) => AMP + Diphosphate + Phosphatidylethanolamine (dioctadecanoyl, n-C18:0)  (cytosol)
   Genes: PP_1700 or PP_2709
   Note: MetaNetX (MNX) Equation: MNXR68137

82. Phosphatidylglycerol phosphate phosphatase (periplasm, n-C14:0), EC 3.1.3.27
   H2O + Phosphatidylglycerophosphate (didodecanoyl, n-C12:0) => Phosphate + Phosphatidylglycerol (didodecanoyl, n-C12:0)  (periplasm)
   Genes: PP_0520
   Note: MetaNetX (MNX) Equation: MNXR69680

83. Cardiolipin synthase (periplasmic, n-C12:0)
   2 Phosphatidylglycerol (didodecanoyl, n-C12:0) <=> Cardiolipin (tetradodecanoyl, n-C12:0) + Glycerol  (periplasm)
   Genes: PP_0892 or PP_3264 or PP_5276 or PP_5364
   Note: MetaNetX (MNX) Equation: MNXR68542

84. Cardiolipin hydrolase (periplasm, n-C12:0)
   H2O + Cardiolipin (tetradodecanoyl, n-C12:0) => H+ + 1,2-didodecanoyl-sn-glycerol 3-phosphate + Phosphatidylglycerol (didodecanoyl, n-C12:0)  (periplasm)
   Note: MetaNetX (MNX) Equation: MNXR68535

85. Phospholipase A2 (phosphatidate, n-C12:0) (periplasm), EC 3.1.1.4
   H2O + 1,2-didodecanoyl-sn-glycerol 3-phosphate => H+ + Dodecanoate (n-C12:0) + 1-dodecanoyl-sn-glycerol 3-phosphate  (periplasm)
   Note: MetaNetX (MNX) Equation: MNXR69743

86. Lysophospholipase L1 (2-acylglycerophosphotidate, n-C12:0) (periplasm), EC 3.1.1.5
   H2O + 1-dodecanoyl-sn-glycerol 3-phosphate => H+ + Dodecanoate (n-C12:0) + Glycerol 3-phosphate  (periplasm)
   Genes: PP_2318
   Note: MetaNetX (MNX) Equation: MNXR3269

87. Cardiolipin synthase (periplasmic, n-C14:0)
   2 Phosphatidylglycerol (ditetradecanoyl, n-C14:0) <=> Cardiolipin (tetratetradecanoyl, n-C14:0) + Glycerol  (periplasm)
   Genes: PP_0892 or PP_3264 or PP_5276
   Note: MetaNetX (MNX) Equation: MNXR68543

88. Cardiolipin hydrolase (periplasm, n-C14:0)
   H2O + Cardiolipin (tetratetradecanoyl, n-C14:0) => H+ + 1,2-ditetradecanoyl-sn-glycerol 3-phosphate + Phosphatidylglycerol (ditetradecanoyl, n-C14:0)  (periplasm)
   Note: MetaNetX (MNX) Equation: MNXR82007

89. Phospholipase A2 (phosphatidate, n-C14:0) (periplasm), EC 3.1.1.4
   H2O + 1,2-ditetradecanoyl-sn-glycerol 3-phosphate => H+ + Tetradecanoate (n-C14:0) + 1-tetradecanoyl-sn-glycerol 3-phosphate  (periplasm)
   Note: MetaNetX (MNX) Equation: MNXR83922

90. Lysophospholipase L1 (2-acylglycerophosphotidate, n-C14:0) (periplasm), EC 3.1.1.5
   H2O + 1-tetradecanoyl-sn-glycerol 3-phosphate => H+ + Tetradecanoate (n-C14:0) + Glycerol 3-phosphate  (periplasm)
   Genes: PP_2318
   Note: MetaNetX (MNX) Equation: MNXR3270

91. Cardiolipin synthase (periplasmic, n-C14:1)
   2 Phosphatidylglycerol (ditetradec-7-enoyl, n-C14:1) <=> Cardiolipin (tetratetradec-7-enoyl, n-C14:1) + Glycerol  (periplasm)
   Genes: PP_0892 or PP_3264 or PP_5276
   Note: MetaNetX (MNX) Equation: MNXR68544

92. Cardiolipin hydrolase (periplasm, n-C14:1)
   H2O + Cardiolipin (tetratetradec-7-enoyl, n-C14:1) => H+ + 1,2-ditetradec-7-enoyl-sn-glycerol 3-phosphate + Phosphatidylglycerol (ditetradec-7-enoyl, n-C14:1)  (periplasm)
   Note: MetaNetX (MNX) Equation: MNXR82008

93. Phospholipase A2 (phosphatidate, n-C14:1) (periplasm), EC 3.1.1.4
   H2O + 1,2-ditetradec-7-enoyl-sn-glycerol 3-phosphate => H+ + Tetradecenoate (n-C14:1) + 1-tetradec-7-enoyl-sn-glycerol 3-phosphate  (periplasm)
   Note: MetaNetX (MNX) Equation: MNXR69745

94. Lysophospholipase L1 (2-acylglycerophosphotidate, n-C14:1) (periplasm), EC 3.1.1.5
   H2O + 1-tetradec-7-enoyl-sn-glycerol 3-phosphate => H+ + Tetradecenoate (n-C14:1) + Glycerol 3-phosphate  (periplasm)
   Genes: PP_2318
   Note: MetaNetX (MNX) Equation: MNXR69333

95. Cardiolipin synthase (periplasmic, n-C16:0)
   2 Phosphatidylglycerol (dihexadecanoyl, n-C16:0) <=> Cardiolipin (tetrahexadecanoyl, n-C16:0) + Glycerol  (periplasm)
   Genes: PP_0892 or PP_3264 or PP_5276 or PP_5364
   Note: MetaNetX (MNX) Equation: MNXR68546

96. Cardiolipin hydrolase (periplasm, n-C16:0)
   H2O + Cardiolipin (tetrahexadecanoyl, n-C16:0) => H+ + Phosphatidylglycerol (dihexadecanoyl, n-C16:0) + 1,2-dihexadecanoyl-sn-glycerol 3-phosphate  (periplasm)
   Note: MetaNetX (MNX) Equation: MNXR82009

97. Phospholipase A2 (phosphatidate, n-C16:0) (periplasm), EC 3.1.1.4
   H2O + 1,2-dihexadecanoyl-sn-glycerol 3-phosphate => H+ + Hexadecanoate (n-C16:0) + 1-hexadecanoyl-sn-glycerol 3-phosphate  (periplasm)
   Note: MetaNetX (MNX) Equation: MNXR83923

98. Lysophospholipase L1 (2-acylglycerophosphotidate, n-C16:0) (periplasm), EC 3.1.1.5
   H2O + 1-hexadecanoyl-sn-glycerol 3-phosphate => H+ + Hexadecanoate (n-C16:0) + Glycerol 3-phosphate  (periplasm)
   Genes: PP_2318
   Note: MetaNetX (MNX) Equation: MNXR69334

99. Cardiolipin synthase (periplasmic, n-C16:1)
   2 Phosphatidylglycerol (dihexadec-9-enoyl, n-C16:1) <=> Cardiolipin (tetrahexadec-9-enoyl, n-C16:1) + Glycerol  (periplasm)
   Genes: PP_0892 or PP_3264 or PP_5276 or PP_5364
   Note: MetaNetX (MNX) Equation: MNXR68547

100. Cardiolipin hydrolase (periplasm, n-C16:1)
   H2O + Cardiolipin (tetrahexadec-9-enoyl, n-C16:1) => H+ + 1,2-dihexadec-9-enoyl-sn-glycerol 3-phosphate + Phosphatidylglycerol (dihexadec-9-enoyl, n-C16:1)  (periplasm)
   Note: MetaNetX (MNX) Equation: MNXR68539

101. Phosphatidate phosphatase (periplasmic, n-C16:1)
   H2O + 1,2-dihexadec-9-enoyl-sn-glycerol 3-phosphate => 1,2-Diacyl-sn-glycerol (dihexadec-9-enoyl, n-C16:1) + Phosphate  (periplasm)
   Note: MetaNetX (MNX) Equation: MNXR69632

102. Phospholipase A2 (phosphatidate, n-C16:1) (periplasm)
   H2O + 1,2-dihexadec-9-enoyl-sn-glycerol 3-phosphate => H+ + Hexadecenoate (n-C16:1) + 1-hexadec-9-enoyl-sn-glycerol 3-phosphate  (periplasm)
   Note: MetaNetX (MNX) Equation: MNXR69747

103. Lysophospholipase L1 (2-acylglycerophosphotidate, n-C16:1) (periplasm)
   H2O + 1-hexadec-9-enoyl-sn-glycerol 3-phosphate => H+ + Hexadecenoate (n-C16:1) + Glycerol 3-phosphate  (periplasm)
   Genes: PP_2318
   Note: MetaNetX (MNX) Equation: MNXR69335

104. Cardiolipin synthase (periplasmic, n-C18:0)
   2 Phosphatidylglycerol (dioctadecanoyl, n-C18:0) <=> Cardiolipin (tetraoctadecanoyl, n-C18:0) + Glycerol  (periplasm)
   Genes: PP_0892 or PP_3264 or PP_5276 or PP_5364
   Note: MetaNetX (MNX) Equation: MNXR68548

105. Cardiolipin hydrolase (periplasm, n-C18:0)
   H2O + Cardiolipin (tetraoctadecanoyl, n-C18:0) => H+ + 1,2-dioctadecanoyl-sn-glycerol 3-phosphate + Phosphatidylglycerol (dioctadecanoyl, n-C18:0)  (periplasm)
   Note: MetaNetX (MNX) Equation: MNXR82010

106. Phospholipase A2 (phosphatidate, n-C18:0) (periplasm), EC 3.1.1.4
   H2O + 1,2-dioctadecanoyl-sn-glycerol 3-phosphate => H+ + Octadecanoate (n-C18:0) + 1-octadecanoyl-sn-glycerol 3-phosphate  (periplasm)
   Note: MetaNetX (MNX) Equation: MNXR83924

107. Lysophospholipase L1 (2-acylglycerophosphotidate, n-C18:0) (periplasm), EC 3.1.1.5
   H2O + 1-octadecanoyl-sn-glycerol 3-phosphate => H+ + Octadecanoate (n-C18:0) + Glycerol 3-phosphate  (periplasm)
   Genes: PP_2318
   Note: MetaNetX (MNX) Equation: MNXR69336

108. Phospholipase A2 (phosphatidylglycerol, n-C18:0) (periplasm)
   H2O + Phosphatidylglycerol (dioctadecanoyl, n-C18:0) => H+ + Octadecanoate (n-C18:0) + 1-Acyl-sn-glycero-3-phosphoglycerol (n-C18:0)  (periplasm)
   Note: MetaNetX (MNX) Equation: MNXR69762

109. Lysophospholipase L1 (2-acylglycerophosphoglycerol, n-C18:0) (periplasm)
   H2O + 1-Acyl-sn-glycero-3-phosphoglycerol (n-C18:0) => H+ + Octadecanoate (n-C18:0) + Glycerophosphoglycerol  (periplasm)
   Genes: PP_2318
   Note: MetaNetX (MNX) Equation: MNXR3288

110. Cardiolipin synthase (periplasmic, n-C18:1)
   2 Phosphatidylglycerol (dioctadec-11-enoyl, n-C18:1) <=> Cardiolipin (tetraoctadec-11-enoyl, n-C18:1) + Glycerol  (periplasm)
   Genes: PP_0892 or PP_3264 or PP_5276 or PP_5364
   Note: MetaNetX (MNX) Equation: MNXR68549

111. Cardiolipin hydrolase (periplasm, n-C18:1)
   H2O + Cardiolipin (tetraoctadec-11-enoyl, n-C18:1) => H+ + 1,2-dioctadec-11-enoyl-sn-glycerol 3-phosphate + Phosphatidylglycerol (dioctadec-11-enoyl, n-C18:1)  (periplasm)
   Note: MetaNetX (MNX) Equation: MNXR68541

112. Phospholipase A2 (phosphatidate, n-C18:1) (periplasm)
   H2O + 1,2-dioctadec-11-enoyl-sn-glycerol 3-phosphate => H+ + Octadecenoate (n-C18:1) + 1-octadec-11-enoyl-sn-glycerol 3-phosphate  (periplasm)
   Note: MetaNetX (MNX) Equation: MNXR83925

113. Lysophospholipase L1 (2-acylglycerophosphotidate, n-C18:1) (periplasm)
   H2O + 1-octadec-11-enoyl-sn-glycerol 3-phosphate => H+ + Octadecenoate (n-C18:1) + Glycerol 3-phosphate  (periplasm)
   Genes: PP_2318
   Note: MetaNetX (MNX) Equation: MNXR83221

114. Phosphatidylglycerol phosphate phosphatase (periplasm, n-C16:0), EC 3.1.3.27
   H2O + Phosphatidylglycerophosphate (dihexadecanoyl, n-C16:0) => Phosphate + Phosphatidylglycerol (dihexadecanoyl, n-C16:0)  (periplasm)
   Genes: PP_0520
   Note: MetaNetX (MNX) Equation: MNXR69683

115. Phosphatidylglycerol phosphate phosphatase (periplasm, n-C16:1), EC 3.1.3.27
   H2O + Phosphatidylglycerophosphate (dihexadec-9-enoyl, n-C16:1) => Phosphate + Phosphatidylglycerol (dihexadec-9-enoyl, n-C16:1)  (periplasm)
   Genes: PP_0520
   Note: MetaNetX (MNX) Equation: MNXR69685

116. Phosphatidylglycerol phosphate phosphatase (periplasm, n-C18:0), EC 3.1.3.27
   H2O + Phosphatidylglycerophosphate (dioctadecanoyl, n-C18:0) => Phosphate + Phosphatidylglycerol (dioctadecanoyl, n-C18:0)  (periplasm)
   Genes: PP_0520
   Note: MetaNetX (MNX) Equation: MNXR69686

117. Phosphatidylglycerol phosphate phosphatase (periplasm, n-C18:1), EC 3.1.3.27
   H2O + Phosphatidylglycerophosphate (dioctadec-11-enoyl, n-C18:1) => Phosphate + Phosphatidylglycerol (dioctadec-11-enoyl, n-C18:1)  (periplasm)
   Genes: PP_0520
   Note: MetaNetX (MNX) Equation: MNXR69687

118. Phospholipase A1 (phosphatidylethanolamine, n-C14:0) (periplasm)
   H2O + Phosphatidylethanolamine (ditetradecanoyl, n-C14:0) => H+ + 2-Acyl-sn-glycero-3-phosphoethanolamine (n-C14:0) + Tetradecanoate (n-C14:0)  (periplasm)
   Note: MetaNetX (MNX) Equation: MNXR83919

119. Phospholipase A1 (phosphatidylethanolamine, n-C14:1) (periplasm)
   H2O + Phosphatidylethanolamine (ditetradec-7-enoyl, n-C14:1) => H+ + 2-Acyl-sn-glycero-3-phosphoethanolamine (n-C14:1) + Tetradecenoate (n-C14:1)  (periplasm)
   Note: MetaNetX (MNX) Equation: MNXR69730

120. Phospholipase A2 (phosphatidylethanolamine, n-C12:0) (periplasm)
   H2O + Phosphatidylethanolamine (didodecanoyl, n-C12:0) => H+ + Dodecanoate (n-C12:0) + 1-Acyl-sn-glycero-3-phosphoethanolamine (n-C12:0)  (periplasm)
   Note: MetaNetX (MNX) Equation: MNXR83926

121. Lysophospholipase L1 (2-acylglycerophosphoethanolamine, n-C12:0) (periplasm)
   H2O + 1-Acyl-sn-glycero-3-phosphoethanolamine (n-C12:0) => H+ + Dodecanoate (n-C12:0) + Sn-Glycero-3-phosphoethanolamine  (periplasm)
   Genes: PP_2318
   Note: MetaNetX (MNX) Equation: MNXR69338

122. Phospholipase A2 (phosphatidylethanolamine, n-C18:0) (periplasm)
   H2O + Phosphatidylethanolamine (dioctadecanoyl, n-C18:0) => H+ + Octadecanoate (n-C18:0) + 1-Acyl-sn-glycero-3-phosphoethanolamine (n-C18:0)  (periplasm)
   Note: MetaNetX (MNX) Equation: MNXR69755

123. Lysophospholipase L1 (2-acylglycerophosphoethanolamine, n-C18:0) (periplasm)
   H2O + 1-Acyl-sn-glycero-3-phosphoethanolamine (n-C18:0) => H+ + Octadecanoate (n-C18:0) + Sn-Glycero-3-phosphoethanolamine  (periplasm)
   Genes: PP_2318
   Note: MetaNetX (MNX) Equation: MNXR69342

Genes: PP_1700, PP_2709, PP_1912, PP_1915, PP_0058, PP_1844, PP_1721, PP_0391, PP_0892, PP_3264, PP_5276, PP_5364, PP_1636, PP_2125, PP_1596, PP_1520, PP_5219, PP_2910, PP_2152, PP_2318, PP_4551, PP_0520, PP_4097, PP_4908, PP_3664, PP_4677